One subsystem of KEGG-1 (Salb-GEM), a genome-scale metabolic model of Streptomyces albus J1074: 4 reactions and 12 genes.

1. Cephalosporin-C acetylhdrolase, EC 3.1.1.41
   H2O + Cephalosporin C <-> Acetate + Deacetylcephalosporin C  (system)
   Genes: WP_037629598.1
   Note: Included by getKEGGModelFromOrganism (using HMMs)

2. L-2-aminohexanedioate:L-cysteine:L-valine ligase (AMP-forming, valine-inverting), EC 6.3.2.26
   H2O + 3 ATP + L-Cysteine + L-Valine + L-2-Aminoadipate <-> 3 Diphosphate + 3 AMP + delta-(L-2-Aminoadipyl)-L-cysteinyl-D-valine  (system)
   Genes: WP_015507662.1 or WP_106432096.1 or WP_041826607.1 or WP_015507663.1 or WP_003951361.1 or WP_015507581.1 or WP_015507661.1 or WP_015506678.1
   Note: Included by getKEGGModelFromOrganism (using HMMs)

3. Penicillin hydrolase, EC 3.5.2.6
   H2O + Penicillin <-> Penicilloic acid  (system)
   Genes: WP_003949984.1 or WP_008408715.1
   Note: Included by getKEGGModelFromOrganism (using HMMs)

4. cephalosporin C:oxygen oxidoreductase (deaminating), EC 1.4.3.3
   H2O + Oxygen + Cephalosporin C <-> Ammonia + Hydrogen peroxide + (7R)-7-(5-Carboxy-5-oxopentanoyl)aminocephalosporinate  (system)
   Genes: WP_003952058.1
   Note: Included by getKEGGModelFromOrganism (using HMMs)

Subsystem: Penicillin and cephalosporin biosynthesis